Pyrimidine metabolism in Xenorhabdus doucetiae
Subsystem of KBase model GCF_000968195.1, a genome-scale metabolic model of Xenorhabdus doucetiae. It holds 59 reactions and 37 genes.
The model file names no subsystems; reactions are grouped by the subsystem or pathway that their identifiers have in BiGG, VMH, KEGG or MetaCyc, so a group may be only a fragment of its pathway.

reaction | equation | compartment | EC | gene rule | PMID
ATP:CMP phosphotransferase | ATP + CMP + H+ ⇌ ADP + CDP | cytosol | 2.7.4.14, 2.7.4.25 | XDD1_RS07265 | -
2'-Deoxycytidine diphosphate:oxidized-thioredoxin 2'-oxidoreductase | CDP + trdrd → H2O + dCDP + trdox | cytosol | 1.17.4.1 | XDD1_RS11780 or XDD1_RS11785 | -
ATP:dCDP phosphotransferase | ATP + dCDP ⇌ ADP + dCTP | cytosol | 2.7.4.6 | XDD1_RS12840 | -
dCTP:cytidine 5'-phosphotransferase | dCTP + Cytidine ⇌ CMP + H+ + dCDP | cytosol | 2.7.1.48 | XDD1_RS06730 | -
ATP:dCMP phosphotransferase | ATP + H+ + dCMP ⇌ ADP + dCDP | cytosol | 2.7.4.14, 2.7.4.25 | XDD1_RS07265 | -
dCTP:uridine 5'-phosphotransferase | Uridine + dCTP ⇌ H+ + UMP + dCDP | cytosol | 2.7.1.48 | XDD1_RS06730 | -
dATP:uridine 5'-phosphotransferase | dATP + Uridine ⇌ H+ + UMP + dADP | cytosol | 2.7.1.48 | XDD1_RS06730 | -
UDP-glucose glucophosphohydrolase | H2O + UDP-glucose ⇌ 2 H+ + Glucose-1-phosphate + UMP | cytosol | 3.6.1.45, 3.6.1.8, 3.6.1.9 | XDD1_RS04250 | -
dTTP:uridine 5'-phosphotransferase | Uridine + TTP ⇌ H+ + UMP + dTDP | cytosol | 2.7.1.48 | XDD1_RS06730 | -
Uridine 5'-monophosphate phosphohydrolase | H2O + UMP → Phosphate + Uridine | cytosol | 3.1.3.5 | XDD1_RS04250 | -
UTP:uridine 5'-phosphotransferase | UTP + Uridine ⇌ UDP + H+ + UMP | cytosol | 2.7.1.48 | XDD1_RS06730 | -
dGTP:uridine 5'-phosphotransferase | dGTP + Uridine ⇌ H+ + UMP + dGDP | cytosol | 2.7.1.48 | XDD1_RS06730 | -
GTP:uridine 5'-phosphotransferase | GTP + Uridine ⇌ GDP + H+ + UMP | cytosol | 2.7.1.48 | XDD1_RS06730 | -
ATP:uridine 5'-phosphotransferase | ATP + Uridine ⇌ ADP + H+ + UMP | cytosol | 2.7.1.48 | XDD1_RS06730 | -
dUTP:uridine 5'-phosphotransferase | Uridine + dUTP ⇌ H+ + UMP + dUDP | cytosol | 2.7.1.48 | XDD1_RS06730 | -
ITP:uridine 5'-phosphotransferase | ITP + Uridine ⇌ H+ + IDP + UMP | cytosol | 2.7.1.48 | XDD1_RS06730 | -
ITP:cytidine 5'-phosphotransferase | ITP + Cytidine ⇌ CMP + H+ + IDP | cytosol | 2.7.1.48 | XDD1_RS07265 | -
dUTP:cytidine 5'-phosphotransferase | dUTP + Cytidine ⇌ CMP + H+ + dUDP | cytosol | 2.7.1.48 | XDD1_RS06730 | -
ATP:dUDP phosphotransferase | ATP + dUDP ⇌ ADP + dUTP | cytosol | 2.7.4.6 | XDD1_RS12840 | -
dUTP nucleotidohydrolase | H2O + dUTP → PPi + 2 H+ + dUMP | cytosol | 3.6.1.19, 3.6.1.23 | XDD1_RS00615 | -
ATP:deoxyuridine 5'-phosphotransferase | ATP + Deoxyuridine ⇌ ADP + H+ + dUMP | cytosol | 2.7.1.21 | XDD1_RS10320 | -
2'-Deoxyuridine 5'-monophosphate phosphohydrolase | H2O + dUMP → Phosphate + Deoxyuridine | cytosol | 3.1.3.5 | XDD1_RS04250 or XDD1_RS14585 | -
deoxyuridine:orthophosphate 2-deoxy-D-ribosyltransferase | Phosphate + Deoxyuridine ⇌ Uracil + deoxyribose-1-phosphate | cytosol | 2.4.2.1, 2.4.2.23, 2.4.2.3 | XDD1_RS03410 | -
uracil hydro-lyase (adding D-ribose 5-phosphate;pseudouridine-5'-phosphate-forming) | Uracil + ribose-5-phosphate → H2O + Pseudouridine 5'-phosphate | cytosol | 3.2.-.-, 4.2.1.70 | (XDD1_RS12240 and XDD1_RS02280) or (XDD1_RS15615 and XDD1_RS11395 and XDD1_RS05685 and XDD1_RS10200 and XDD1_RS11570 and XDD1_RS11695) | -
UMP:diphosphate phospho-alpha-D-ribosyltransferase | Uracil + PRPP → PPi + H+ + UMP | cytosol | 2.4.2.9 | XDD1_RS11195 | -
Uridine:phosphate alpha-D-ribosyltransferase | Phosphate + Uridine ⇌ Uracil + Ribose 1-phosphate | cytosol | 2.4.2.2, 2.4.2.3 | XDD1_RS14790 | -
thymidine:phosphate deoxy-alpha-D-ribosyltransferase | Phosphate + Thymidine ⇌ Thymine + deoxyribose-1-phosphate | cytosol | 2.4.2.2, 2.4.2.4 | XDD1_RS03400 | -
5,10-Methylenetetrahydrofolate:dUMP C-methyltransferase | 5-10-Methylenetetrahydrofolate + dUMP → dTMP + Dihydrofolate | cytosol | 2.1.1.45 | XDD1_RS15555 | -
Thymidylate 5'-phosphohydrolase | H2O + dTMP → Phosphate + Thymidine | cytosol | 3.1.3.35, 3.1.3.5 | XDD1_RS04250 | -
ATP:thymidine 5'-phosphotransferase | ATP + Thymidine ⇌ ADP + H+ + dTMP | cytosol | 2.7.1.21 | XDD1_RS10320 | -
ATP:dTMP phosphotransferase | ATP + H+ + dTMP ⇌ ADP + dTDP | cytosol | 2.7.4.12, 2.7.4.13, 2.7.4.9 | XDD1_RS11510 | -
dTTP:cytidine 5'-phosphotransferase | TTP + Cytidine ⇌ CMP + H+ + dTDP | cytosol | 2.7.1.48 | XDD1_RS06730 | -
ATP:dTDP phosphotransferase | ATP + dTDP ⇌ ADP + TTP | cytosol | 2.7.4.6 | XDD1_RS12840 | -
dGTP:cytidine 5'-phosphotransferase | dGTP + Cytidine ⇌ CMP + H+ + dGDP | cytosol | 2.7.1.48 | XDD1_RS06730 | -
dATP:cytidine 5'-phosphotransferase | dATP + Cytidine ⇌ CMP + H+ + dADP | cytosol | 2.7.1.48 | XDD1_RS06730 | -
dCTP aminohydrolase | H2O + H+ + dCTP → NH3 + dUTP | cytosol | 3.5.4.13 | XDD1_RS06735 | -
NADPH:oxidized-thioredoxin oxidoreductase | NADPH + H+ + trdox ⇌ NADP + trdrd | cytosol | 1.6.4.5, 1.8.1.9 | XDD1_RS07190 | -
2'-Deoxyuridine 5'-triphosphate:oxydized-thioredoxin 2'-oxidoreductase | CTP + trdrd → H2O + dCTP + trdox | cytosol | 1.17.4.2 | XDD1_RS02370 | -
2'-Deoxyuridine 5'-triphosphate:oxydized-thioredoxin 2'-oxidoreductase | UTP + trdrd → H2O + dUTP + trdox | cytosol | 1.17.4.2 | XDD1_RS02370 | -
2'-Deoxyuridine 5'-diphosphate:oxidized-thioredoxin 2'-oxidoreductase | UDP + trdrd → H2O + dUDP + trdox | cytosol | 1.17.4.1 | XDD1_RS11780 or XDD1_RS11785 | -
ATP:CDP phosphotransferase | ATP + CDP ⇌ ADP + CTP | cytosol | 2.7.4.6 | XDD1_RS12840 | -
UTP:ammonia ligase(ADP-forming) | ATP + NH3 + UTP ⇌ ADP + Phosphate + CTP + 2 H+ | cytosol | 6.3.4.2 | XDD1_RS14440 | -
CTP aminohydrolase | H2O + CTP + H+ → NH3 + UTP | cytosol | 3.5.4.13 | XDD1_RS06735 | -
UTP:L-glutamine amido-ligase (ADP-forming) | H2O + ATP + L-Glutamine + UTP → ADP + Phosphate + L-Glutamate + CTP + 2 H+ | cytosol | 6.3.4.2 | XDD1_RS14440 | -
UTP:cytidine 5'-phosphotransferase | UTP + Cytidine ⇌ UDP + CMP + H+ | cytosol | 2.7.1.48 | XDD1_RS06730 | -
ATP:UDP phosphotransferase | ATP + UDP ⇌ ADP + UTP | cytosol | 2.7.4.6 | XDD1_RS12840 | -
2'-Deoxycytidine 5'-monophosphate phosphohydrolase | H2O + dCMP → Phosphate + Deoxycytidine | cytosol | 3.1.3.-, 3.1.3.5 | XDD1_RS04250 | -
Deoxycytidine aminohydrolase | H2O + H+ + Deoxycytidine → NH3 + Deoxyuridine | cytosol | 3.5.4.14, 3.5.4.5 | XDD1_RS03735 and XDD1_RS06705 | -
Orotidine-5'-phosphate:diphosphate phospho-alpha-D-ribosyl-transferase | PRPP + Orotate → PPi + H+ + Orotidylic acid | cytosol | 2.4.2.10 | XDD1_RS00605 | -
orotidine-5'-phosphate carboxy-lyase (UMP-forming) | H+ + Orotidylic acid → CO2 + UMP | cytosol | 4.1.1.23 | XDD1_RS10145 | -
(S)-Dihydroorotate amidohydrolase | H2O + S-Dihydroorotate ⇌ H+ + N-Carbamoyl-L-aspartate | cytosol | 3.5.2.3 | XDD1_RS10990 | -
2',3'-Cyclic CMP 3'-nucleotidohydrolase | H2O + 2',3'-Cyclic CMP → H+ + 3'-CMP | cytosol | 3.1.4.16 | XDD1_RS03795 | -
Cytidine-5'-monophosphate phosphohydrolase | H2O + CMP → Phosphate + Cytidine | cytosol | 3.1.3.5, 3.1.3.91 | XDD1_RS04250 | -
GTP:cytidine 5'-phosphotransferase | GTP + Cytidine ⇌ GDP + CMP + H+ | cytosol | 2.7.1.-, 2.7.1.48 | XDD1_RS06730 | -
ATP:cytidine 5'-phosphotransferase | ATP + Cytidine ⇌ ADP + CMP + H+ | cytosol | 2.7.1.-, 2.7.1.213, 2.7.1.48 | XDD1_RS06730 | -
Cytidine aminohydrolase | H2O + H+ + Cytidine → NH3 + Uridine | cytosol | 3.5.4.5 | XDD1_RS03735 and XDD1_RS06705 | -
2',3'-Cyclic UMP 3'-nucleotidohydrolase | H2O + 2',3'-Cyclic UMP → H+ + 3'-UMP | cytosol | 3.1.4.16 | XDD1_RS03795 | -
hydrogen-carbonate:L-glutamine amido-ligase (ADP-forming, carbamate-phosphorylating) | H2O + 2 ATP + L-Glutamine + H2CO3 → 2 ADP + Phosphate + L-Glutamate + 2 H+ + Carbamoylphosphate | cytosol | 6.3.5.5 | XDD1_RS03450 and XDD1_RS03455 | -
Carbamoyl-phosphate:L-aspartate carbamoyltransferase | L-Aspartate + Carbamoylphosphate → Phosphate + H+ + N-Carbamoyl-L-aspartate | cytosol | 2.1.3.2 | XDD1_RS02420 or XDD1_RS02380 | -